One subsystem of Path2Models BMID000000142199, a genome-scale metabolic model of Enterococcus faecalis D32: 22 reactions and 19 genes.
The model assigns no subsystems; reactions are grouped by the KEGG pathway of their KEGG reaction, so a group may be only a fragment of its pathway. Arrows are two-way because the pipeline did not curate directions.

reaction | equation | compartment | EC | gene rule | PMID
5-phosphoribosylamine:diphosphate phospho-alpha-D-ribosyltransferase (glutamate-amidating) | H2O + L-glutamine zwitterion + 5-phosphoribosyl diphosphate ⇌ diphosphate(3-) + 5-phosphonato-D-ribosylaminium(1-) + L-glutamate | intracellular | 2.4.2.14 | EFD32_1514 | -
hydrogen-carbonate:L-glutamine amido-ligase (ADP-forming, carbamate-phosphorylating) | H2O + 2 ATP + L-glutamine zwitterion + bicarbonate ⇌ 2 H(+) + carbamoyl phosphate(2-) + 2 ADP + L-glutamate + phosphate | intracellular | 6.3.5.5 | EFD32_1450 or EFD32_1451 | -
carbamoyl-phosphate:L-aspartate carbamoyltransferase | H(+) + N-carbamoyl-L-aspartate(2-) + phosphate ⇌ carbamoyl phosphate(2-) + L-aspartate(1-) | intracellular | 2.1.3.2 | EFD32_1453 | -
IMP:L-aspartate ligase (GDP-forming) | H(+) + IMP(2-) + L-aspartate(1-) + GTP ⇌ 2 H(+) + GDP(2-) + N(6)-(1,2-dicarboxylatoethyl)-AMP(4-) + phosphate | intracellular | 6.3.4.4 | EFD32_0016 | -
N6-(1,2-dicarboxyethyl)AMP AMP-lyase (fumarate-forming) | AMP + fumarate(2-) ⇌ N(6)-(1,2-dicarboxylatoethyl)-AMP(4-) | intracellular | 4.3.2.2 | EFD32_1984 | -
L-aspartate 4-carboxy-lyase (L-alanine-forming) | H(+) + L-aspartate(1-) ⇌ CO(2) + L-alanine zwitterion | intracellular | 4.1.1.12 | EFD32_0849 | -
L-Alanine:2-oxoglutarate aminotransferase | pyruvate + L-glutamate ⇌ 2-oxoglutarate + L-alanine zwitterion | intracellular | 2.6.1.2 | EFD32_1117 | -
L-Glutamate:NADP+ oxidoreductase (transaminating) | H(+) + 2-oxoglutarate + L-glutamine zwitterion + NADPH ⇌ NADP(+) + 2 L-glutamate | intracellular | 1.4.1.13 | EFD32_2129 or EFD32_1228 | -
L-glutamate:NAD+ oxidoreductase (transaminating) | H(+) + NADH(2-) + 2-oxoglutarate + L-glutamine zwitterion ⇌ NAD(+) + 2 L-glutamate | intracellular | 1.4.1.14 | EFD32_2129 or EFD32_1228 | -
L-Glutamate:NADP+ oxidoreductase (deaminating) | H2O + NADP(+) + L-glutamate ⇌ H(+) + NH4(+) + 2-oxoglutarate + NADPH | intracellular | 1.4.1.13, 1.4.1.2, 1.4.1.3, 1.4.1.4 | EFD32_1228 or EFD32_2129 | -
L-glutamate:NAD+ oxidoreductase (deaminating) | H2O + NAD(+) + L-glutamate ⇌ H(+) + NADH(2-) + NH4(+) + 2-oxoglutarate | intracellular | 1.4.1.2, 1.4.1.3, 1.4.1.4 | EFD32_1228 or EFD32_2129 | -
L-Aspartate:2-oxoglutarate aminotransferase | oxaloacetate + L-glutamate ⇌ 2-oxoglutarate + L-aspartate(1-) | intracellular | 2.6.1.1 | EFD32_1117 | -
L-Asparagine amidohydrolase | NH4(+) + L-aspartate(1-) ⇌ L-asparagine zwitterion + H2O | intracellular | 3.5.1.1, 3.5.1.38, 3.5.5.4 | EFD32_0971 | -
L-aspartate:ammonia ligase (AMP-forming) | H(+) + diphosphate(3-) + AMP + L-asparagine zwitterion ⇌ NH4(+) + ATP + L-aspartate(1-) | intracellular | 6.3.1.1, 6.3.5.4 | EFD32_0971 | -
L-aspartate:L-glutamine amido-ligase (AMP-forming) | H2O + ATP + L-glutamine zwitterion + L-aspartate(1-) ⇌ H(+) + diphosphate(3-) + AMP + L-asparagine zwitterion + L-glutamate | intracellular | 6.3.5.4 | EFD32_0971 or EFD32_2129 | -
L-Glutamate:ammonia ligase (ADP-forming) | H(+) + L-glutamine zwitterion + ADP + phosphate ⇌ NH4(+) + ATP + L-glutamate | intracellular | 6.3.1.2 | EFD32_1751 | -
L-glutamine:D-fructose-6-phosphate isomerase (deaminating) | L-glutamine zwitterion + beta-D-fructofuranose 6-phosphate(2-) ⇌ 2-ammonio-2-deoxy-D-glucopyranose 6-phosphate(1-) + L-glutamate | intracellular | 2.6.1.16 | EFD32_1742 or EFD32_0191 or EFD32_0397 | -
L-Glutamine amidohydrolase | H2O + L-glutamine zwitterion ⇌ NH4(+) + L-glutamate | intracellular | 1.4.1.13, 1.4.7.1, 3.5.1.2, 3.5.1.38, 4.3.3.6, 6.3.5.4, 6.3.5.5 | EFD32_1751 | -
L-Alanine:NAD+ oxidoreductase (deaminating) | H2O + L-alanine zwitterion + NAD(+) ⇌ H(+) + NADH(2-) + NH4(+) + pyruvate | intracellular | 1.4.1.1 | EFD32_1117 | -
Carbon-dioxide:ammonia ligase (ADP-forming,carbamate-phosphorylating) | 3 H(+) + carbamoyl phosphate(2-) + 2 ADP + phosphate ⇌ CO(2) + NH4(+) + H2O + 2 ATP | intracellular | 6.3.4.16 | EFD32_0099 or EFD32_0320 or EFD32_0553 or EFD32_2144 | -
L-Alanine:glyoxylate aminotransferase | pyruvate + glycine ⇌ L-alanine zwitterion + glyoxylate | intracellular | 2.6.1.44 | EFD32_1117 | -
L-alanine:oxaloacetate aminotransferase | pyruvate + L-aspartate(1-) ⇌ L-alanine zwitterion + oxaloacetate | intracellular | 2.6.1.12 | EFD32_1117 | -

Subsystem: Alanine, aspartate and glutamate metabolism